AGORA2 Streptococcus mutans KK21: Reactions with no subsystem
Organism: Streptococcus mutans KK21
12 reactions and 14 genes.

- ADP [cytosol] + 4 H+ [extracellular space] + phosphate [cytosol] -> ATP [cytosol] + H2O [cytosol] + 3 H+ [cytosol]. ATP synthase (four protons for one ATP) (EC 3.6.3.14), encoded by unknown gene and D817_RS02900 and unknown genes and D817_RS02890 and (D817_RS02905 or I6L88_RS02085) and D817_RS02885 and D817_RS02895.
- 2 H+ [cytosol] + 0.5 O2 [cytosol] + Ubiquinol-8 [cytosol] -> H2O [cytosol] + 2 H+ [extracellular space] + Ubiquinone-8 [cytosol]. cytochrome oxidase bd (ubiquinol-8: 2 protons) (EC 1.10.3.14), encoded by unknown genes and D817_RS04475 and unknown genes and D817_RS04480.
- 2 Fe2+ + H+ + NAD+ <-> 2 Fe3+ + NADH in the cytosol. Fe2 NAD oxidoreductase, encoded by D817_RS07225.
- 0.0079397 10-Formyltetrahydrofolate + 0.0079397 2-Demethylmenaquinone 8 + 0.0079397 5-Methyltetrahydrofolate + 0.0079397 acyl carrier protein + 0.0018061 Peptidoglycan polymer (n subunits) + 0.0079397 Adenosylcobalamin + 0.0018061 Anteisoheptadecanoyllipoteichoic acid (n=24), linked, unsubstituted + 0.0018061 Anteisoheptadecanoyllipoteichoic acid (n=24), linked, N-acetyl-D-glucosamine + 0.0018061 Anteisoheptadecanoyllipoteichoic acid (n=24), linked, D-alanine substituted + 0.0018061 Anteisoheptadecanoyllipoteichoic acid (n=24), linked, glucose substituted + 0.26756 L-alanine + 0.0079397 S-Adenosyl-L-methionine + 0.1934 L-arginine + 0.14833 L-asparagine + 0.14833 L-aspartate + 41.2914 ATP + 0.0079397 calcium(2+) + 0.0079397 Chloride + 0.0085871 cardiolipin (tetraoctadecanoyl, n-C18:0) + 0.0085871 cardiolipin (14-methyl-hexadecanoyl, anteiso-C17) + 0.0085871 cardiolipin (15-methyl-hexadecanoyl, iso-C17) + 0.0079397 CoA + 0.0079397 Co2+ + 0.026124 CTP + 0.0079397 Cu2+ + 0.056954 L-cysteine + 0.016986 dATP + 0.0098908 dCTP + 0.0098908 dGTP + DNA replication + 0.016986 dTTP + 0.0079397 FAD + 0.0079397 Fe2+ + 0.0079397 Fe3+ + 0.261 L-glutamine + 0.261 L-glutamate + 0.40933 Glycine + 0.0018061 glycerol teichoic acid (n=45), linked, unsubstituted + 0.0018061 glycerol teichoic acid (n=45), linked, D-ala substituted + 0.0018061 glycerol teichoic acid (n=45), linked, glucose substituted + 0.0079397 Reduced glutathione + 0.042403 GTP + 41.257 H+ + 0.081948 L-histidine + 0.0018061 Isoheptadecanoyllipoteichoic acid (n=24), linked, unsubstituted + 0.0018061 Isoheptadecanoyllipoteichoic acid (n=24), linked, N-acetyl-D-glucosamine + 0.0018061 Isoheptadecanoyllipoteichoic acid (n=24), linked, D-alanine substituted + 0.0018061 Isoheptadecanoyllipoteichoic acid (n=24), linked, glucose substituted + 0.27043 L-isoleucine + 0.0079397 potassium + 0.34746 L-leucine + 0.3237 L-lysine + 0.1135 L-methionine + 0.0079397 magnesium + 0.0079397 Mn2+ + 0.0079397 Menaquinone 8 + 0.0079397 NAD+ + 0.0079397 NADP+ + 0.0085871 phosphatidylethanolamine (dioctadecanoyl, n-C18:0) + 0.0085871 Phosphatidylethanolamine (14-methyl-hexadecanoyl, anteiso-C17) + 0.0085871 Phosphatidylethanolamine (15-methyl-hexadecanoyl, iso-C17) + 0.0085871 Phosphatidylglycerol (dioctadecanoyl, n-C18:0) + 0.0085871 Phosphatidylglycerol (14-methyl-hexadecanoyl, anteiso-C17) + 0.0085871 Phosphatidylglycerol (15-methyl-hexadecanoyl, iso-C17) + 0.17619 L-phenylalanine + 0.0079397 Protoheme + 0.16103 L-proline + Protein biosynthesis + 0.0079397 Putrescine + 0.0079397 Pyridoxal 5-phosphate + 0.0079397 Ubiquinone-8 + 0.0079397 Riboflavin + RNA transcription + 0.21675 L-serine + 0.0079397 Siroheme + 0.0079397 sulfate + 0.0079397 Spermidine + 0.0018061 Stearoyllipoteichoic acid (n=24), linked, unsubstituted + 0.0018061 Stearoyllipoteichoic acid (n=24), linked, N-acetyl-D-glucosamine + 0.0018061 Stearoyllipoteichoic acid (n=24), linked, D-alanine substituted + 0.0018061 Stearoyllipoteichoic acid (n=24), linked, glucose substituted + 0.0018061 minor teichoic acid (acetylgalactosamine glucose phosphate, n=30) + 0.0079397 5,6,7,8-Tetrahydrofolate + 0.0079397 Thiamine diphosphate + 0.18684 L-threonine + 0.054496 L-tryptophan + 0.11104 L-tyrosine + 0.0018061 Undecaprenyl diphosphate + 0.028225 UTP + 0.30772 L-valine + 0.0079397 Zinc -> 0.0072242 Peptidoglycan polymer (n-1 subunits) + 41.257 ADP + 0.0079397 apoprotein + Produced biomass + 0.0079397 Cobinamide + 0.0079397 5,6-Dimethylbenzimidazole + 45.354 H2O + 41.2491 phosphate + 0.1849 Diphosphate in the cytosol. bio1, no gene assigned.
- H+ + NADH + Riboflavin -> NAD+ + Reduced riboflavin in the cytosol. flavin reductase (NAD) (EC 1.5.1.36, 1.5.1.41), encoded by D817_RS07085.
- Reduced ferredoxin + NADP+ <-> Oxidized ferredoxin + H+ + NADPH in the cytosol. ferredoxin oxidoreductase (EC 1.18.1.2), encoded by WP_002262017.1.
- H+ + Menaquinone 8 + NADH -> Menaquinol 8 + NAD+ in the cytosol. NADH dehydrogenase (menaquinone-8 & 0 protons) (EC 1.6.5.3), encoded by WP_011074505.1 or I6L88_RS06350.
- H+ + NADH + Ubiquinone-8 -> NAD+ + Ubiquinol-8 in the cytosol. NADH dehydrogenase (ubiquinone-8 ) (EC 1.6.5.3), encoded by I6L88_RS06350 or WP_011074505.1.
- 4.5 H+ [cytosol] + NADH [cytosol] + Ubiquinone-8 [cytosol] -> 3.5 H+ [extracellular space] + NAD+ [cytosol] + Ubiquinol-8 [cytosol]. NADH dehydrogenase (ubiquinone-8 & 3.5 protons) (EC 1.6.5.3), encoded by WP_002262226.1.
- 3 H+ [cytosol] + Menaquinone 8 [cytosol] + NADH [cytosol] -> 2 H+ [extracellular space] + Menaquinol 8 [cytosol] + NAD+ [cytosol]. NADH dehydrogenase (menaquinone-8 & 2 protons) (EC 1.6.5.3), encoded by WP_002262226.1.
- 2-Demethylmenaquinone 8 [cytosol] + 3.8 H+ [cytosol] + NADH [cytosol] -> 2-Demethylmenaquinol 8 [cytosol] + 2.8 H+ [extracellular space] + NAD+ [cytosol]. NADH dehydrogenase (demethylmenaquinone-8 & 2.8 protons) (EC 1.6.5.3), encoded by WP_002262226.1.
- 2-Demethylmenaquinone 8 + H+ + NADH -> 2-Demethylmenaquinol 8 + NAD+ in the cytosol. NADH dehydrogenase (demethylmenaquinone-8 & 0 protons) (EC 1.6.5.3), encoded by WP_011074505.1 or I6L88_RS06350.